Transport in Gardnerella vaginalis JCP8066
Subsystem of 1261064.4 (emmamglass/Gardnerella_Pangenome), a genome-scale metabolic model of Gardnerella vaginalis JCP8066. It holds 44 reactions.
The model file names no subsystems; reactions are grouped by the subsystem or pathway that their identifiers have in BiGG, VMH, KEGG or MetaCyc, so a group may be only a fragment of its pathway.

1. Manganese oxide reductase
   2 H+ [extracellular] + methymenaquinol 7 [extracellular] + Manganese(IV) oxide [extracellular] <-> Mn2+ [cytosol] + methylmenaquinone 7 [cytosol] + 2 H2O [cytosol]

2. manganese transport in via permease (no H+)
   Mn2+ [extracellular] <-> Mn2+ [cytosol]

3. Co(III) Reductase: S. oneidensis
   2 Co3+ [extracellular] + methymenaquinol 7 [extracellular] <-> 2 H+ [cytosol] + 2 Co2+ [cytosol] + methylmenaquinone 7 [cytosol]

4. cobalt (Co+2) transport via diffusion (extracellular to periplasm)
   Co2+ [extracellular] <-> Co2+ [cytosol]

5. Fe (III) Reductase (methylmenaquinone 7: 2H per 2 e-)
   2 fe3 [extracellular] + methymenaquinol 7 [extracellular] <-> 2 H+ [cytosol] + 2 Fe2+ [cytosol] + methylmenaquinone 7 [cytosol]

6. Tetrathionate Reductase
   Tetrathionate [extracellular] + methymenaquinol 7 [extracellular] <-> 2 H2S2O3 [cytosol] + methylmenaquinone 7 [cytosol]

7. glycerophoglycerol transport via diffusion (extracellular to periplasm)
   Glycerophosphoglycerol [extracellular] <-> Glycerophosphoglycerol [cytosol]

8. Intracellular_FADH2_transport
   FADH2 [extracellular] <-> FADH2 [cytosol]

9. Nadh Transport, Glyoxysome
   H+ [extracellular] <-> NADH [cytosol] + H+ [cytosol]

10. rxn11318
   4MOP [extracellular] <-> 4MOP [cytosol]

11. Light_rxn_2
   3 Phosphate [extracellular] + 3 ADP [cytosol] + 14 H+ [extracellular] <-> 3 H2O [cytosol] + 3 ATP [cytosol] + 11 H+ [cytosol]

12. 3-Methyl-2-oxopentanoate transport, diffusion, mitochondrial
   3MOP [extracellular] <-> 3MOP [cytosol]

13. electrogenic potassium:proton antiport
   2 H+ [extracellular] + K+ [extracellular] <-> K+ [cytosol] + 2 H+ [cytosol]

14. -
   Ubiquinone-8 [extracellular] <-> Ubiquinone-8 [cytosol]

15. calcium transport in/out via proton antiporter, EC 2.A.19.-.-
   Ca2+ [extracellular] + H+ [extracellular] <-> Ca2+ [cytosol] + H+ [cytosol]

16. magnesium (Mg+2) transport in/out via proton antiport (periplasm)
   Mg [extracellular] + 2 H+ [extracellular] <-> 2 H+ [cytosol] + Mg [cytosol]

17. Cotransport of L-histidine and H+
   2 H+ [extracellular] + 2 L-Histidine [extracellular] <-> 2 H+ [cytosol] + 2 L-Histidine [cytosol]

18. Ferric Iron Updtake (Oxidizing), Plasma Membrane
   O2 [extracellular] + 4 H+ [extracellular] + 4 Fe2+ [extracellular] <-> 2 H2O [cytosol] + 4 fe3 [cytosol]

19. oxygen transport via diffusion (extracellular to periplasm)
   O2 [extracellular] <-> O2 [cytosol]

20. Thiamin Diphosphate Transport (Plasma Membrane)
   TPP [extracellular] <-> TPP [cytosol]

21. sodium proton antiporter (H:NA is 1.5) (periplasm)
   3 H+ [extracellular] + 2 Na+ [extracellular] <-> 3 H+ [cytosol] + 2 Na+ [cytosol]

22. Transport of dethiobiotin, mitochondrial
   Dethiobiotin [extracellular] <-> Dethiobiotin [cytosol]

23. ADP:ATP exchange
   Phosphate [extracellular] <-> ATP [cytosol] + ADP [cytosol] + Phosphate [cytosol]

24. Squalene-2,3-epoxide endoplamic reticular transport
   Squalene 2,3-oxide [extracellular] <-> Squalene 2,3-oxide [cytosol]

25. NADH dehydrogenase (ubiquinone-8 & 3.5 protons)
   10 NADH [cytosol] + 45 H+ [extracellular] + 10 Ubiquinone-8 [extracellular] <-> 10 NAD [cytosol] + 35 H+ [cytosol] + 10 Ubiquinol-8 [cytosol]

26. L-Lysine Transport Out Via Proton Antiport Reversible
   L-Lysine [extracellular] + H+ [extracellular] <-> L-Lysine [cytosol] + H+ [cytosol]

27. L-Valine Transport In Via Sodium Symport
   L-Valine [extracellular] + Na+ [extracellular] <-> L-Valine [cytosol] + Na+ [cytosol]

28. Trans-Rxnbwi-115637.Ce.Maizeexp.Asn_Asn
   H+ [extracellular] + L-Asparagine [extracellular] <-> H+ [cytosol] + L-Asparagine [cytosol]

29. Cotransport of L-glycine and H+
   2 Glycine [extracellular] + 2 H+ [extracellular] <-> 2 Glycine [cytosol] + 2 H+ [cytosol]

30. Cotransport of L-cysteine and H+
   2 H+ [extracellular] + 2 L-Cysteine [extracellular] <-> 2 H+ [cytosol] + 2 L-Cysteine [cytosol]

31. Cotransport of L-methionine and H+
   2 L-Methionine [extracellular] + 2 H+ [extracellular] <-> 2 L-Methionine [cytosol] + 2 H+ [cytosol]

32. Cotransport of L-alanine and H+
   2 L-Alanine [extracellular] + 2 H+ [extracellular] <-> 2 L-Alanine [cytosol] + 2 H+ [cytosol]

33. L-threonine transport via diffusion (extracellular to periplasm)
   L-Threonine [extracellular] <-> L-Threonine [cytosol]

34. tryptophan uptake
   L-Tryptophan [extracellular] <-> L-Tryptophan [cytosol]

35. glucose transport via diffusion (extracellular to periplasm)
   D-Glucose [extracellular] <-> D-Glucose [cytosol]

36. Cotransport of L-serine and H+
   2 L-Serine [extracellular] + 2 H+ [extracellular] <-> 2 L-Serine [cytosol] + 2 H+ [cytosol]

37. L-tyrosine transport via diffusion (extracellular to periplasm)
   L-Tyrosine [extracellular] <-> L-Tyrosine [cytosol]

38. Na+/Proline-L Symporter
   L-Proline [extracellular] + Na+ [extracellular] <-> L-Proline [cytosol] + Na+ [cytosol]

39. aspartate-glutamate peroxisomal shuttle
   L-Glutamate [extracellular] + L-Aspartate [extracellular] <-> L-Glutamate [cytosol] + L-Aspartate [cytosol]

40. Chloride/Proton Antiport
   2 Cl- [extracellular] + H+ [extracellular] <-> H+ [cytosol] + 2 Cl- [cytosol]

41. sodium independent glutamine/arginine exchange
   L-Arginine [extracellular] + L-Glutamine [extracellular] <-> L-Arginine [cytosol] + L-Glutamine [cytosol]

42. L-Isoleucine Transport In Via Sodium Symport
   L-Isoleucine [extracellular] + Na+ [extracellular] <-> L-Isoleucine [cytosol] + Na+ [cytosol]

43. Cotransport of L-phenylalanine and H+
   2 L-Phenylalanine [extracellular] + 2 H+ [extracellular] <-> 2 L-Phenylalanine [cytosol] + 2 H+ [cytosol]

44. Cotransport of L-leucine and H+
   2 H+ [extracellular] + 2 L-Leucine [extracellular] <-> 2 H+ [cytosol] + 2 L-Leucine [cytosol]